# Degradation of aromatic compounds - Corynebacterium kroppenstedtii
KEGG pathway ckp01220
Organism: Corynebacterium kroppenstedtii (Prokaryotes > Bacteria > Actinomycetota > Corynebacterium)
Genes are placed on KEGG's reference pathway by orthology. The organism may not use every step.
Class: Pathway map

Microorganisms are known to be capable of degrading diverse chemical substances including man-made chemicals in the environment that are mostly aromatic compounds. This diagram illustrates combination patterns of reaction modules for biodegradation of aromatic compounds, consisting of three main types of ring dihydroxylation modules, followed by meta- or ortho-cleavage modules, together with an optional preprocessing module for converting methyl group to carboxyl group on the aromatic ring.

## Reactions
  2-Carboxy-2,5-dihydro-5-oxofuran-2-acetate => 2-Oxo-2,3-dihydrofuran-5-acetate. 2-Carboxy-2,5-dihydro-5-oxofuran-2-acetate <=> 2-Oxo-2,3-dihydrofuran-5-acetate + CO2 (R03470, EC 4.1.1.44). Catalysed by 4-carboxymuconolactone decarboxylase: pcaC (ckrop_0372).
